Iron uptake and metabolism in an organism or community that the file does not name
Subsystem of CP012830 (sDiegoMart/coralme), a genome-scale metabolic model of an organism or community that the file does not name. It holds 7 reactions and 8 genes.
The model file names no subsystems; reactions are grouped by the subsystem or pathway that their identifiers have in BiGG, VMH, KEGG or MetaCyc, so a group may be only a fragment of its pathway.

1. Flavodoxin reductase (NADPH) (FLDR2), EC 1.18.1.2
   NADPH + 2 Flavodoxin semi oxidized → H+ + NADP+ + 2 Flavodoxin reduced  (cytosol)
   Genes: G_PA14_20140 and G_PA14_19660

2. Ferredoxin oxidoreductase (FRDO4r), EC 1.18.1.2
   H+ + NADP+ + 2 Ferredoxin oxided form 2Fe 2S ⇌ NADPH + 2 Ferredoxin oxided form 2Fe 2S  (cytosol)
   Genes: G_PA14_14800 and G_PA14_61060

3. Ferredoxin oxidoreductase (FRDO7r), EC 1.18.1.2
   H+ + NAD+ + 2 Ferredoxin oxided form 2Fe 2S ⇌ NADH + 2 Ferredoxin oxided form 2Fe 2S  (cytosol)
   Genes: G_PA14_14800 and G_PA14_61060

4. Iron transport from ferric dicitrate via ABC system  periplasm (FE3DCIT2abcpp), EC 3.6.3.34
   ATP [cytosol] + H2O [cytosol] + Fe(III)dicitrate [periplasm] → ADP [cytosol] + Phosphate [cytosol] + H+ [cytosol] + Fe(III)dicitrate [cytosol]
   Genes: G_PA14_26360 and G_PA14_26400 and G_PA14_26390

5. Ferric dicitrate chelation (FE3DCITCH)
   2 Citrate + Fe3+ ⇌ Fe(III)dicitrate  (cytosol)
   Genes: G_PA_s0001

6. Ferric dicitrate reductase  frxr 22 (FE3DCITR2), EC 1.18.1.2
   Ferredoxin oxided form 2Fe 2S + Fe(III)dicitrate → 2 Citrate + Fe2+ + Ferredoxin oxided form 2Fe 2S  (cytosol)
   Genes: G_PA14_14800 and G_PA14_61060

7. Ferric dicitrate reductase  fmn (FE3DCITR3), EC 1.18.1.2
   Reduced FMN + 2 Fe(III)dicitrate → 2 H+ + 4 Citrate + FMN + 2 Fe2+  (cytosol)
   Genes: G_PA14_20140 or G_PA14_61060

Genes: G_PA14_20140, G_PA14_19660, G_PA14_14800, G_PA14_61060, G_PA_s0001, G_PA14_26360, G_PA14_26400, G_PA14_26390